One subsystem of Lactobacillus plantarum strain BLS41 (Tjmoutinho/Lactobacillus), a genome-scale metabolic model of Lactiplantibacillus plantarum: 7 reactions and 6 genes.
The model file names no subsystems; reactions are grouped by the subsystem or pathway that their identifiers have in BiGG, VMH, KEGG or MetaCyc, so a group may be only a fragment of its pathway.

reaction | equation | compartment | EC | gene rule | PMID
(R)-Glycerate:NAD+ oxidoreductase | NAD + Glycerate <-> NADH + H+ + Tartronate semialdehyde | cytosol | 1.1.1.60 | 1590_._468_._peg_._1074 or 1590_._468_._peg_._1074 | -
(R)-Glycerate:NADP+ oxidoreductase | NADP + Glycerate <-> NADPH + H+ + Tartronate semialdehyde | cytosol | 1.1.1.60 | 1590_._468_._peg_._1074 or 1590_._468_._peg_._1074 | -
(R,R)-tartrate hydro-lyase (oxaloacetate-forming) | Tartrate -> H2O + Oxaloacetate | cytosol | 4.2.1.32 | 1590_._468_._peg_._2851 or 1590_._468_._peg_._2852 | -
Glycolate:NADP+ oxidoreductase | NADP + Glycolate <-> NADPH + Glyoxalate + H+ | cytosol | 1.1.1.26, 1.1.1.79 | 1590_._468_._peg_._2587 and 1590_._468_._peg_._2587 | -
Glycolate:NAD+ oxidoreductase | NAD + Glycolate <-> NADH + Glyoxalate + H+ | cytosol | 1.1.1.26, 1.1.1.29, 1.1.99.14 | (1590_._468_._peg_._2587 and 1590_._468_._peg_._2587) or 1590_._468_._peg_._2587 | -
glycine synthase | NAD + Glycine + Tetrahydrofolate <-> NADH + CO2 + NH3 + 5-10-Methylenetetrahydrofolate | cytosol | 1.4.4.2, 1.8.1.4, 2.1.2.10 | 1590_._468_._peg_._1204 | -
hydroxypyruvate carboxy-lyase (glycolaldehyde-forming) | H+ + Hydroxypyruvate <-> CO2 + Glycolaldehyde | cytosol | 4.1.1.40 | 1590_._468_._peg_._1320 | -

Genes: 1590_._468_._peg_._1074, 1590_._468_._peg_._2851, 1590_._468_._peg_._2852, 1590_._468_._peg_._2587, 1590_._468_._peg_._1204, 1590_._468_._peg_._1320

Subsystem: Glyoxylate and dicarboxylate metabolism